LOS core oligosaccharide biosynthesis in Helicobacter pylori 26695
Subsystem of Helicobacter pylori 26695 SEED model (ModelSEED/ProjectNotebooks), a genome-scale metabolic model of Helicobacter pylori 26695. It holds 5 reactions and 4 genes.

1. sedoheptulose 7-phosphate isomerase (rxn03917), EC 5.-.-.-
   Sedoheptulose7-phosphate ⇌ D-Glycero-D-manno-heptose7-phosphate  (cytosol)
   Genes: peg.848

2. D-glycero-D-manno-heptose 7-phosphate kinase (rxn03918), EC 2.7.-.-
   ATP + D-Glycero-D-manno-heptose7-phosphate ⇌ ADP + D-Glycero-D-manno-heptose1-7-bisphosphate  (cytosol)
   Genes: peg.849

3. D-glycero-D-manno-heptose 1,7-bisphosphate phosphatase (rxn03919), EC 3.1.-.-
   H2O + D-Glycero-D-manno-heptose1-7-bisphosphate → Phosphate + H+ + D-Glycero-D-manno-heptose1-phosphate  (cytosol)
   Genes: peg.851

4. D-glycero-D-manno-hepose 1-phosphate adenyltransferase (rxn03916), EC 2.7.-.-
   ATP + D-Glycero-D-manno-heptose1-phosphate ⇌ PPi + ADP-D-glycero-D-manno-heptose  (cytosol)
   Genes: peg.849

5. ADP-D-glycero-D-manno-heptose 6-epimerase (rxn03511), EC 5.1.3.20
   ADP-D-glycero-D-manno-heptose ⇌ ADP-L-glycero-D-manno-heptose  (cytosol)
   Genes: peg.850

Genes: peg.851, peg.849, peg.850, peg.848